Valine, leucine and isoleucine degradation in an organism or community that the file does not name
Subsystem of YT_bin_37_pep (JianfengLiu1/Biohydrogen_GEMs_iMeta), a genome-scale metabolic model of an organism or community that the file does not name. It holds 5 reactions and 3 genes.
The model file names no subsystems; reactions are grouped by the subsystem or pathway that their identifiers have in BiGG, VMH, KEGG or MetaCyc, so a group may be only a fragment of its pathway.

1. 2 Methylprop 2 enoyl CoA  2 Methylbut 2 enoyl CoA, EC 4.2.1.17
   Trans-2-Methylbut-2-enoyl-CoA + H2O -> (S)-3-Hydroxy-2-methylbutyryl-CoA  (cytosol)

2. 3 hydroxyacyl CoA dehydrogenase  2 Methylacetoacetyl CoA, EC 1.1.1.178, 1.1.1.35
   (S)-3-Hydroxy-2-methylbutyryl-CoA + NAD+ <-> 2-Methyl-3-acetoacetyl-CoA + H+ + NADH  (cytosol)
   Genes: YT_bin_37_GM000908

3. 2-Methylacetyl-CoA thiolase, EC 2.3.1.16, 2.3.1.9
   2-Methyl-3-acetoacetyl-CoA + CoA -> Acetyl-CoA + Propanoyl-CoA  (cytosol)
   Genes: YT_bin_37_GM001536

4. 2-oxoisovalerate dehydrogenase (acylating; 4-methyl-2-oxopentaoate), EC 1.2.1.25
   4-Methyl-2-oxopentanoate + CoA + NAD+ <-> CO2 + Isovaleryl-CoA + NADH  (cytosol)
   Genes: YT_bin_37_GM000179

5. 2-oxoisovalerate dehydrogenase (acylating; 3-methyl-2-oxopentanoate), EC 1.2.1.25
   (S)-3-Methyl-2-oxopentanoate + CoA + NAD+ -> 2-Methylbutanoyl-CoA + CO2 + NADH  (cytosol)
   Genes: YT_bin_37_GM000179

Genes: YT_bin_37_GM000908, YT_bin_37_GM001536, YT_bin_37_GM000179